Pathway: Metabolic pathways - Shewanella khirikhana (part 5 of 9)
KEGG pathway skh01100
Organism: Shewanella khirikhana (Prokaryotes > Bacteria > other Gammaproteobacteria > Shewanella)
The steps and any description are KEGG's general ones. This genome's genes are matched to them by orthology.

## Reductive citrate cycle (Arnon-Buchanan cycle) (module M00173, partly present)
2. Pyruvate <=> Phosphoenolpyruvate. ATP + Pyruvate + H2O <=> AMP + Phosphoenolpyruvate + Orthophosphate (R00199, EC 2.7.9.2). Catalysed by pyruvate, water dikinase: ppsA (STH12_01796).
3. Phosphoenolpyruvate <=> Oxaloacetate. Orthophosphate + Oxaloacetate <=> H2O + Phosphoenolpyruvate + CO2 (R00345, EC 4.1.1.31). Catalysed by phosphoenolpyruvate carboxylase: ppc (STH12_03960).
4. Oxaloacetate <=> (S)-Malate. Reaction R00342 (mdh_1), as in step 10 of module M00009.
5. (S)-Malate <=> Fumarate. Reaction R01082 (fumB), as in step 9 of module M00009.
6. Fumarate <=> Succinate. Reaction R02164 (frdA, sdhA, sdhB, sdhC, sdhD, frdB, frdC_1, frdC_2), as in step 8 of module M00009.
7. Succinate <=> Succinyl-CoA. Reaction R00405 (sucD, sucC), as in step 7 of module M00009.
8. Succinyl-CoA <=> 2-Oxoglutarate. Reaction R01197. No gene is listed for this step.
9. 2-Oxoglutarate <=> Isocitrate. Reaction R00267 (icd_1), as in step 3 of module M00009.
10. Isocitrate <=> cis-Aconitate. Reaction R01900 (acnB), as in step 2 of module M00009.
11. cis-Aconitate <=> Citrate. Reaction R01325 (acnB), as in step 2 of module M00009.
12. Citrate <=> (3S)-Citryl-CoA. Reaction R01322. No gene is listed for this step.
13. (3S)-Citryl-CoA <=> Oxaloacetate + Acetyl-CoA. Reaction R00354. No gene is listed for this step.

## C5 isoprenoid biosynthesis, non-mevalonate pathway (module M00096, partly present)
1. D-Glyceraldehyde 3-phosphate + Pyruvate <=> 1-Deoxy-D-xylulose 5-phosphate. Pyruvate + D-Glyceraldehyde 3-phosphate <=> 1-Deoxy-D-xylulose 5-phosphate + CO2 (R05636, EC 2.2.1.7). Catalysed by 1-deoxy-D-xylulose-5-phosphate synthase: dxs (STH12_02215).
2. 1-Deoxy-D-xylulose 5-phosphate <=> 2-C-Methyl-D-erythritol 4-phosphate. 2-C-Methyl-D-erythritol 4-phosphate + NADP+ <=> 1-Deoxy-D-xylulose 5-phosphate + NADPH + H+ (R05688, EC 1.1.1.267). Catalysed by 1-deoxy-D-xylulose-5-phosphate reductoisomerase: dxr (STH12_00700).
3. 2-C-Methyl-D-erythritol 4-phosphate <=> 4-(Cytidine 5'-diphospho)-2-C-methyl-D-erythritol. 2-C-Methyl-D-erythritol 4-phosphate + CTP <=> 4-(Cytidine 5'-diphospho)-2-C-methyl-D-erythritol + Diphosphate (R05633, EC 2.7.7.60). Catalysed by 2-C-methyl-D-erythritol 4-phosphate cytidylyltransferase: ispD (STH12_00577).
4. 4-(Cytidine 5'-diphospho)-2-C-methyl-D-erythritol <=> 2-Phospho-4-(cytidine 5'-diphospho)-2-C-methyl-D-erythritol. 4-(Cytidine 5'-diphospho)-2-C-methyl-D-erythritol + ATP <=> 2-Phospho-4-(cytidine 5'-diphospho)-2-C-methyl-D-erythritol + ADP (R05634, EC 2.7.1.148). Catalysed by 4-diphosphocytidyl-2-C-methyl-D-erythritol kinase: ispE (STH12_02365).
5. 2-Phospho-4-(cytidine 5'-diphospho)-2-C-methyl-D-erythritol <=> 2-C-Methyl-D-erythritol 2,4-cyclodiphosphate. 2-Phospho-4-(cytidine 5'-diphospho)-2-C-methyl-D-erythritol <=> 2-C-Methyl-D-erythritol 2,4-cyclodiphosphate + CMP (R05637, EC 4.6.1.12). Catalysed by 2-C-methyl-D-erythritol 2,4-cyclodiphosphate synthase: ispF (STH12_00578).
6. 2-C-Methyl-D-erythritol 2,4-cyclodiphosphate <=> 1-Hydroxy-2-methyl-2-butenyl 4-diphosphate. 2-C-Methyl-D-erythritol 2,4-cyclodiphosphate + 2 Reduced ferredoxin <=> 1-Hydroxy-2-methyl-2-butenyl 4-diphosphate + H2O + 2 Oxidized ferredoxin (R08689, EC 1.17.7.1). Catalysed by (E)-4-hydroxy-3-methylbut-2-enyl-diphosphate synthase: ispG (STH12_02143). Alternatively: 1-Hydroxy-2-methyl-2-butenyl 4-diphosphate + H2O + Oxidized flavodoxin <=> 2-C-Methyl-D-erythritol 2,4-cyclodiphosphate + Reduced flavodoxin (R10859, EC 1.17.7.3). Catalysed by (E)-4-hydroxy-3-methylbut-2-enyl-diphosphate synthase: ispG.
7. 1-Hydroxy-2-methyl-2-butenyl 4-diphosphate <=> Isopentenyl diphosphate. 1-Hydroxy-2-methyl-2-butenyl 4-diphosphate + 2 Reduced ferredoxin + 2 H+ <=> Isopentenyl diphosphate + 2 Oxidized ferredoxin + H2O (R05884, EC 1.17.7.4). Catalysed by 4-hydroxy-3-methylbut-2-en-1-yl diphosphate reductase: ispH (STH12_00454).
8. Isopentenyl diphosphate <=> Dimethylallyl diphosphate. Reaction R01123. No gene is listed for this step.

## Pimeloyl-ACP biosynthesis, BioC-BioH pathway, malonyl-ACP => pimeloyl-ACP (module M00572, partly present)
1. Malonyl-[acyl-carrier protein] <=> Malonyl-[acp] methyl ester. S-Adenosyl-L-methionine + Malonyl-[acyl-carrier protein] <=> S-Adenosyl-L-homocysteine + Malonyl-[acp] methyl ester (R09543, EC 2.1.1.197). Catalysed by malonyl-CoA O-methyltransferase: bioC_2 (STH12_01074).
2. Malonyl-[acp] methyl ester <=> 3-Ketoglutaryl-[acp] methyl ester. Malonyl-[acp] methyl ester + Malonyl-[acyl-carrier protein] <=> 3-Ketoglutaryl-[acp] methyl ester + CO2 + Acyl-carrier protein (R10115, EC 2.3.1.179, 2.3.1.41). Catalysed by 3-oxoacyl-[acyl-carrier-protein] synthase I: fabB, fabF_2; 3-oxoacyl-[acyl-carrier-protein] synthase II: fabF_1, fabF_3.
3. 3-Ketoglutaryl-[acp] methyl ester <=> 3-Hydroxyglutaryl-[acp] methyl ester. 3-Ketoglutaryl-[acp] methyl ester + NADPH + H+ <=> 3-Hydroxyglutaryl-[acp] methyl ester + NADP+ (R10116, EC 1.1.1.100). Catalysed by 3-oxoacyl-[acyl-carrier protein] reductase: fabG_1, fabG_2, fabG_3, fabG_4.
4. 3-Hydroxyglutaryl-[acp] methyl ester <=> Enoylglutaryl-[acp] methyl ester. 3-Hydroxyglutaryl-[acp] methyl ester <=> Enoylglutaryl-[acp] methyl ester + H2O (R10117, EC 4.2.1.59). Catalysed by 3-hydroxyacyl-[acyl-carrier-protein] dehydratase: fabZ.
5. Enoylglutaryl-[acp] methyl ester <=> Glutaryl-[acp] methyl ester. Reaction R10118. No gene is listed for this step.
6. Glutaryl-[acp] methyl ester <=> 3-Ketopimeloyl-[acp] methyl ester. Glutaryl-[acp] methyl ester + Malonyl-[acyl-carrier protein] <=> 3-Ketopimeloyl-[acp] methyl ester + CO2 + Acyl-carrier protein (R10119, EC 2.3.1.179, 2.3.1.41). Catalysed by 3-oxoacyl-[acyl-carrier-protein] synthase I: fabB, fabF_2; 3-oxoacyl-[acyl-carrier-protein] synthase II: fabF_1, fabF_3.
7. 3-Ketopimeloyl-[acp] methyl ester <=> 3-Hydroxypimeloyl-[acp] methyl ester. 3-Ketopimeloyl-[acp] methyl ester + NADPH + H+ <=> 3-Hydroxypimeloyl-[acp] methyl ester + NADP+ (R10120, EC 1.1.1.100). Catalysed by 3-oxoacyl-[acyl-carrier protein] reductase: fabG_1, fabG_2, fabG_3, fabG_4.
8. 3-Hydroxypimeloyl-[acp] methyl ester <=> Enoylpimeloyl-[acp] methyl ester. 3-Hydroxypimeloyl-[acp] methyl ester <=> Enoylpimeloyl-[acp] methyl ester + H2O (R10121, EC 4.2.1.59). Catalysed by 3-hydroxyacyl-[acyl-carrier-protein] dehydratase: fabZ.
9. Enoylpimeloyl-[acp] methyl ester <=> Pimeloyl-[acyl-carrier protein] methyl ester. Reaction R10122. No gene is listed for this step.
10. Pimeloyl-[acyl-carrier protein] methyl ester <=> Pimeloyl-[acyl-carrier protein]. Pimeloyl-[acyl-carrier protein] methyl ester + H2O <=> Pimeloyl-[acyl-carrier protein] + Methanol (R09725, EC 3.1.1.85). Catalysed by pimeloyl-[acyl-carrier protein] methyl ester esterase: bioH (STH12_03449).

## Formaldehyde assimilation, serine pathway (module M00346, partly present)
1. Glycine <=> L-Serine. Reaction R00945 (glyA), as in step 1 of module M00140.
2. L-Serine <=> Hydroxypyruvate. L-Serine + Glyoxylate <=> Hydroxypyruvate + Glycine (R00588, EC 2.6.1.45). Catalysed by alanine-glyoxylate transaminase / serine-glyoxylate transaminase / serine-pyruvate transaminase: pucG (STH12_03204).
3. Hydroxypyruvate <=> D-Glycerate. D-Glycerate + NAD+ <=> Hydroxypyruvate + NADH + H+ (R01388, EC 1.1.1.29). Catalysed by glycerate dehydrogenase: hprA (STH12_02688).
4. D-Glycerate <=> 2-Phospho-D-glycerate. D-Glycerate + ATP <=> 2-Phospho-D-glycerate + ADP (R08572, EC 2.7.1.165). Catalysed by glycerate 2-kinase: garK (STH12_03150).
5. 2-Phospho-D-glycerate <=> Phosphoenolpyruvate. Reaction R00658 (eno), as in step 2 of module M00003.
6. Phosphoenolpyruvate <=> Oxaloacetate. Reaction R00345 (ppc), as in step 3 of module M00173.
7. Oxaloacetate <=> (S)-Malate. Reaction R00342 (mdh_1), as in step 10 of module M00009.
8. (S)-Malate <=> L-Malyl-CoA. Reaction R01256. No gene is listed for this step.
9. L-Malyl-CoA <=> Glyoxylate. Reaction R00473. No gene is listed for this step.
10. Glyoxylate <=> Glycine. Reaction R00588 (pucG), as in step 2 of module M00346.

## Methionine salvage pathway (module M00034, partly present)
1. L-Methionine <=> S-Adenosyl-L-methionine. Orthophosphate + Diphosphate + S-Adenosyl-L-methionine <=> ATP + L-Methionine + H2O (R00177, EC 2.5.1.6). Catalysed by S-adenosylmethionine synthetase: metK (STH12_02636), strL (STH12_03059).
2. S-Adenosyl-L-methionine <=> S-Adenosylmethioninamine. S-Adenosyl-L-methionine + H+ <=> S-Adenosylmethioninamine + CO2 (R00178, EC 4.1.1.50). Catalysed by S-adenosylmethionine decarboxylase: STH12_01651.
3. S-Adenosylmethioninamine <=> 5'-Methylthioadenosine. S-Adenosylmethioninamine + Putrescine <=> 5'-Methylthioadenosine + Spermidine (R01920, EC 2.5.1.16). Catalysed by spermidine synthase: speE_1 (STH12_01653), speE_2 (STH12_02557).
4. 5'-Methylthioadenosine <=> 5-Methylthio-D-ribose. 5'-Methylthioadenosine + H2O <=> Adenine + 5-Methylthio-D-ribose (R01401, EC 3.2.2.9). Catalysed by adenosylhomocysteine nucleosidase: mtnN (STH12_00384).
5. 5-Methylthio-D-ribose <=> S-Methyl-5-thio-D-ribose 1-phosphate. Reaction R04143. No gene is listed for this step.
- Alternative to steps 4-5: 5'-Methylthioadenosine <=> S-Methyl-5-thio-D-ribose 1-phosphate. 5'-Methylthioadenosine + Orthophosphate <=> Adenine + S-Methyl-5-thio-D-ribose 1-phosphate (R01402, EC 2.4.2.28). Catalysed by purine-nucleoside/S-methyl-5'-thioadenosine phosphorylase / adenosine deaminase: yfiH (STH12_02489).
6. S-Methyl-5-thio-D-ribose 1-phosphate <=> S-Methyl-5-thio-D-ribulose 1-phosphate. Reaction R04420. No gene is listed for this step.
7. S-Methyl-5-thio-D-ribulose 1-phosphate <=> 2,3-Diketo-5-methylthiopentyl-1-phosphate. Reaction R07392. No gene is listed for this step.
8. 2,3-Diketo-5-methylthiopentyl-1-phosphate <=> 2-Hydroxy-3-keto-5-methylthiopentenyl-1-phosphate. Reaction R07393. No gene is listed for this step.
9. 2-Hydroxy-3-keto-5-methylthiopentenyl-1-phosphate <=> 1,2-Dihydroxy-5-(methylthio)pent-1-en-3-one. Reaction R07394. No gene is listed for this step.
- Alternative to steps 8-9: 2,3-Diketo-5-methylthiopentyl-1-phosphate <=> 1,2-Dihydroxy-5-(methylthio)pent-1-en-3-one. 2,3-Diketo-5-methylthiopentyl-1-phosphate + H2O <=> 1,2-Dihydroxy-5-(methylthio)pent-1-en-3-one + Orthophosphate (R07395, EC 3.1.3.77). Catalysed by enolase-phosphatase E1: mtnC (STH12_03729).
10. 1,2-Dihydroxy-5-(methylthio)pent-1-en-3-one <=> 4-Methylthio-2-oxobutanoic acid. Reaction R07364. No gene is listed for this step.
11. 4-Methylthio-2-oxobutanoic acid <=> L-Methionine. 4-Methylthio-2-oxobutanoic acid + L-Glutamate <=> L-Methionine + 2-Oxoglutarate (R07396, EC 2.6.1.57). Catalysed by aromatic-amino-acid transaminase: aspC_2.

## Photorespiration (module M00532, partly present)
1. D-Ribulose 1,5-bisphosphate <=> 2-Phosphoglycolate + 3-Phospho-D-glycerate. Reaction R03140. No gene is listed for this step.
2. 2-Phosphoglycolate <=> Glycolate. 2-Phosphoglycolate + H2O <=> Glycolate + Orthophosphate (R01334, EC 3.1.3.18). Catalysed by phosphoglycolate phosphatase: ppaX (STH12_01677), gph_3 (STH12_03294).
3. Glycolate + Oxygen <=> Glyoxylate + Hydrogen peroxide. Reaction R00475. No gene is listed for this step.
4. Hydrogen peroxide => Oxygen. 2 Hydrogen peroxide <=> Oxygen + 2 H2O (R00009, EC 1.11.1.6). Catalysed by catalase: cat (STH12_02828).
5. From the product of step 3: Glyoxylate + L-Glutamate <=> 2-Oxoglutarate + Glycine. Glycine + 2-Oxoglutarate <=> Glyoxylate + L-Glutamate (R00372, EC 2.6.1.44). Catalysed by alanine-glyoxylate transaminase / serine-glyoxylate transaminase / serine-pyruvate transaminase: pucG.
- Alternative to step 5: Glyoxylate <=> Glycine. L-Alanine + Glyoxylate <=> Pyruvate + Glycine (R00369, EC 2.6.1.44). Catalysed by alanine-glyoxylate transaminase / serine-glyoxylate transaminase / serine-pyruvate transaminase: pucG.
6. Glycine <=> L-Serine. Reaction R00945 (glyA), as in step 1 of module M00140.
7. L-Serine + Glyoxylate <=> Hydroxypyruvate + Glycine. Reaction R00588 (pucG), as in step 2 of module M00346.
8. Hydroxypyruvate <=> D-Glycerate. Reaction R01388 (hprA), as in step 3 of module M00346.
9. D-Glycerate <=> 3-Phospho-D-glycerate. Reaction R01514. No gene is listed for this step.
10. From the product of step 7: Glycine <=> Ammonia. Reaction R01221 (gcvP, lpdA, gcvT, gcvH), as in step 4 of module M00621.

## Siroheme biosynthesis, glutamyl-tRNA => siroheme (module M00846, partly present)
1. L-Glutamyl-tRNA(Glu) <=> (S)-4-Amino-5-oxopentanoate. Reaction R04109 (hemA), as in step 2 of module M00121.
2. (S)-4-Amino-5-oxopentanoate <=> 5-Aminolevulinate. Reaction R02272 (hemL_1, hemL_2), as in step 3 of module M00121.
3. 5-Aminolevulinate <=> Porphobilinogen. Reaction R00036 (hemB), as in step 4 of module M00121.
4. Porphobilinogen <=> Hydroxymethylbilane. Reaction R00084 (hemC), as in step 5 of module M00121.
5. Hydroxymethylbilane <=> Uroporphyrinogen III. Reaction R03165 (hemD), as in step 6 of module M00121.
6. Uroporphyrinogen III <=> Precorrin 2. 2 S-Adenosyl-L-methionine + Uroporphyrinogen III <=> 2 S-Adenosyl-L-homocysteine + Precorrin 2 (R03194, EC 2.1.1.107). Catalysed by uroporphyrin-III C-methyltransferase: cysG_2 (STH12_02768); uroporphyrin-III C-methyltransferase: hemX (STH12_03179).
7. Precorrin 2 <=> Sirohydrochlorin. Precorrin 2 + NAD+ <=> Sirohydrochlorin + NADH + H+ (R03947, EC 1.3.1.76). Catalysed by precorrin-2 dehydrogenase: cysG_1 (STH12_01925).
8. Sirohydrochlorin <=> Siroheme. Reaction R02864. No gene is listed for this step.

## PreQ1 biosynthesis, GTP => 7-Aminomethyl-7-deazaguanine (module M00988, partly present)
1. GTP <=> Formamidopyrimidine nucleoside triphosphate. Reaction R00428 (folE), as in step 1 of module M00126.
2. Formamidopyrimidine nucleoside triphosphate <=> 2,5-Diaminopyrimidine nucleoside triphosphate. Reaction R05046 (folE), as in step 2 of module M00126.
3. 2,5-Diaminopyrimidine nucleoside triphosphate <=> 2,5-Diamino-6-(5'-triphosphoryl-3',4'-trihydroxy-2'-oxopentyl)-amino-4-oxopyrimidine. Reaction R05048 (folE), as in step 3 of module M00126.
4. 2,5-Diamino-6-(5'-triphosphoryl-3',4'-trihydroxy-2'-oxopentyl)-amino-4-oxopyrimidine <=> 7,8-Dihydroneopterin 3'-triphosphate. Reaction R04639 (folE), as in step 4 of module M00126.
5. 7,8-Dihydroneopterin 3'-triphosphate <=> 6-Carboxy-5,6,7,8-tetrahydropterin. Reaction R09959. No gene is listed for this step.
6. 6-Carboxy-5,6,7,8-tetrahydropterin <=> 7-Carboxy-7-carbaguanine. 6-Carboxy-5,6,7,8-tetrahydropterin <=> 7-Carboxy-7-carbaguanine + Ammonia (R10002, EC 4.3.99.3). Catalysed by 7-carboxy-7-deazaguanine synthase: queE (STH12_01510).
7. 7-Carboxy-7-carbaguanine <=> 7-Cyano-7-carbaguanine. 2 ATP + Ammonia + 7-Carboxy-7-carbaguanine <=> 2 AMP + 2 Diphosphate + 7-Cyano-7-carbaguanine (R09978, EC 6.3.4.20). Catalysed by 7-cyano-7-deazaguanine synthase: queC (STH12_01511).
8. 7-Cyano-7-carbaguanine <=> 7-Aminomethyl-7-carbaguanine. 7-Aminomethyl-7-carbaguanine + 2 NADP+ <=> 7-Cyano-7-carbaguanine + 2 NADPH + 2 H+ (R07605, EC 1.7.1.13). Catalysed by 7-cyano-7-deazaguanine reductase: queF (STH12_00675).

## De novo pyrimidine biosynthesis, glutamine (+ PRPP) => UMP (module M00051, partly present)
1. L-Glutamine <=> Carbamoyl phosphate. 2 ATP + L-Glutamine + HCO3- + H2O <=> 2 ADP + Orthophosphate + L-Glutamate + Carbamoyl phosphate (R00575, EC 6.3.5.5). Catalysed by carbamoyl-phosphate synthase large subunit: carB (STH12_02296); carbamoyl-phosphate synthase small subunit: carA (STH12_02297).
2. Carbamoyl phosphate <=> N-Carbamoyl-L-aspartate. Carbamoyl phosphate + L-Aspartate <=> Orthophosphate + N-Carbamoyl-L-aspartate (R01397, EC 2.1.3.2). Catalysed by aspartate carbamoyltransferase catalytic subunit: pyrB (STH12_00368).
3. N-Carbamoyl-L-aspartate <=> (S)-Dihydroorotate. (S)-Dihydroorotate + H2O <=> N-Carbamoyl-L-aspartate (R01993, EC 3.5.2.3). Catalysed by dihydroorotase: pyrC_2 (STH12_02749).
4. (S)-Dihydroorotate <=> Orotate. (S)-Dihydroorotate + Quinone <=> Orotate + Hydroquinone (R01868, EC 1.3.5.2). Catalysed by dihydroorotate dehydrogenase: pyrD (STH12_01250).
5. Orotate + 5-Phospho-alpha-D-ribose 1-diphosphate <=> Orotidine 5'-phosphate. Orotidine 5'-phosphate + Diphosphate <=> Orotate + 5-Phospho-alpha-D-ribose 1-diphosphate (R01870, EC 2.4.2.10). Catalysed by orotate phosphoribosyltransferase: pyrE (STH12_04009).
6. Orotidine 5'-phosphate <=> UMP. Orotidine 5'-phosphate <=> UMP + CO2 (R00965, EC 4.1.1.23). Catalysed by orotidine-5'-phosphate decarboxylase: pyrF (STH12_01417).

## Pantothenate biosynthesis, valine/L-aspartate => pantothenate (module M00119, partly present)
1. L-Valine <=> 3-Methyl-2-oxobutanoic acid. Reaction R01214 (ilvE), as in step 5 of module M00019.
2. 3-Methyl-2-oxobutanoic acid <=> 2-Dehydropantoate. 5,10-Methylenetetrahydrofolate + 3-Methyl-2-oxobutanoic acid + H2O <=> Tetrahydrofolate + 2-Dehydropantoate (R01226, EC 2.1.2.11). Catalysed by 3-methyl-2-oxobutanoate hydroxymethyltransferase: panB (STH12_00297).
3. 2-Dehydropantoate <=> (R)-Pantoate. (R)-Pantoate + NADP+ <=> 2-Dehydropantoate + NADPH + H+ (R02472, EC 1.1.1.169). Catalysed by 2-dehydropantoate 2-reductase: panE (STH12_02354).
4. New starting compound: L-Aspartate <=> beta-Alanine. L-Aspartate <=> beta-Alanine + CO2 (R00489, EC 4.1.1.11). Catalysed by aspartate 1-decarboxylase: ddc (STH12_00762).
5. (R)-Pantoate + beta-Alanine <=> Pantothenate. ATP + (R)-Pantoate + beta-Alanine <=> AMP + Diphosphate + Pantothenate (R02473, EC 6.3.2.1). Catalysed by pantoate--beta-alanine ligase: panC (STH12_00296).

## Denitrification, nitrate => nitrogen (module M00529, partly present)
1. Nitrate <=> Nitrite. Nitrite + Acceptor + H2O <=> Nitrate + Reduced acceptor (R00798, EC 1.7.99.-). Catalysed by nitrate reductase (cytochrome): napA_1 (STH12_01286), napA_2 (STH12_02891); nitrate reductase (cytochrome), electron transfer subunit: napB_1 (STH12_01287), napB_2 (STH12_02894).
- Alternative to step 1: Nitrate <=> Nitrite. 2 Ferrocytochrome + Nitrate <=> 2 Ferricytochrome + Nitrite + H2O (R03071, EC 1.9.6.1). Catalysed by nitrate reductase (cytochrome): napA_1, napA_2.
2. Nitrite <=> Nitric oxide. Nitric oxide + H2O + Ferricytochrome c <=> Nitrite + Ferrocytochrome c + H+ (R00783, EC 1.7.2.1). Catalysed by nitrite reductase (NO-forming): nirK (STH12_02573). Alternatively: Nitric oxide + H2O + Oxidized azurin <=> Nitrite + Reduced azurin + H+ (R00785, EC 1.7.2.1). Catalysed by nitrite reductase (NO-forming): nirK.
3. Nitric oxide <=> Nitrous oxide. 2 Nitric oxide + 2 Ferrocytochrome c + 2 H+ <=> Nitrous oxide + 2 Ferricytochrome c + H2O (R00294, EC 1.7.2.5). Catalysed by nitric oxide reductase subunit B: norB (STH12_00253).
4. Nitrous oxide <=> Nitrogen. Reaction R02804. No gene is listed for this step.

## ADP-LDmanHep biosynthesis, sedoheptulose-7P => ADP-LDmanHep (module M00064, partly present)
1. Sedoheptulose 7-phosphate <=> D-glycero-beta-D-manno-Heptose 7-phosphate (R05645, EC 5.3.1.28). Catalysed by D-sedoheptulose 7-phosphate isomerase: gmhA (STH12_03289).
2. D-glycero-beta-D-manno-Heptose 7-phosphate <=> D-glycero-beta-D-manno-Heptose 1,7-bisphosphate. ATP + D-glycero-beta-D-manno-Heptose 7-phosphate <=> ADP + D-glycero-beta-D-manno-Heptose 1,7-bisphosphate (R05646, EC 2.7.1.167). Catalysed by D-beta-D-heptose 7-phosphate kinase / D-beta-D-heptose 1-phosphate adenosyltransferase: hldE (STH12_00256).
3. D-glycero-beta-D-manno-Heptose 1,7-bisphosphate <=> D-glycero-beta-D-manno-Heptose 1-phosphate. D-glycero-beta-D-manno-Heptose 1,7-bisphosphate + H2O <=> D-glycero-beta-D-manno-Heptose 1-phosphate + Orthophosphate (R05647, EC 3.1.3.82). Catalysed by D-glycero-D-manno-heptose 1,7-bisphosphate phosphatase: gmhB (STH12_01178).
4. D-glycero-beta-D-manno-Heptose 1-phosphate <=> ADP-D-glycero-beta-D-manno-heptose. ATP + D-glycero-beta-D-manno-Heptose 1-phosphate <=> Diphosphate + ADP-D-glycero-beta-D-manno-heptose (R05644, EC 2.7.7.70). Catalysed by D-beta-D-heptose 7-phosphate kinase / D-beta-D-heptose 1-phosphate adenosyltransferase: hldE.
5. ADP-D-glycero-beta-D-manno-heptose <=> ADP-L-glycero-beta-D-manno-heptose. Reaction R05176. No gene is listed for this step.

## Fatty acid biosynthesis, initiation (module M00082, partly present)
1. Acetyl-CoA <=> Malonyl-CoA. ATP + Acetyl-CoA + HCO3- <=> ADP + Orthophosphate + Malonyl-CoA (R00742, EC 6.4.1.2). Catalysed by acetyl-CoA carboxylase, biotin carboxylase subunit: accC (STH12_03112); acetyl-CoA carboxylase biotin carboxyl carrier protein: accB (STH12_03111).
2. Malonyl-CoA <=> Malonyl-[acyl-carrier protein]. Malonyl-CoA + Acyl-carrier protein <=> CoA + Malonyl-[acyl-carrier protein] (R01626, EC 2.3.1.39). Catalysed by [acyl-carrier-protein] S-malonyltransferase: fabD (STH12_01670).
3. From the substrate of step 1: Acetyl-CoA <=> Acetyl-[acyl-carrier protein]. Reaction R01624. No gene is listed for this step.
4. Acetyl-[acyl-carrier protein] + Malonyl-[acyl-carrier protein] <=> Acetoacetyl-[acp]. Reaction R04355 (fabB, fabF_2, fabF_1, fabF_3), as in step 1 of module M00083.
- Alternative to steps 3-4: Acetyl-CoA + Malonyl-[acyl-carrier protein] <=> Acetoacetyl-[acp]. Acetyl-CoA + Malonyl-[acyl-carrier protein] <=> Acetoacetyl-[acp] + CoA + CO2 (R10707, EC 2.3.1.180). Catalysed by 3-oxoacyl-[acyl-carrier-protein] synthase III: fabH_3 (STH12_01170), fabH1 (STH12_01671).

## Arginine succinyltransferase pathway, arginine => glutamate (module M00879, partly present)
1. L-Arginine <=> N2-Succinyl-L-arginine. Succinyl-CoA + L-Arginine <=> CoA + N2-Succinyl-L-arginine (R00832, EC 2.3.1.109). Catalysed by arginine N-succinyltransferase: astA_1 (STH12_01291), astA_2 (STH12_02922).
2. N2-Succinyl-L-arginine <=> N2-Succinyl-L-ornithine. N2-Succinyl-L-arginine + 2 H2O <=> N2-Succinyl-L-ornithine + CO2 + 2 Ammonia (R04189, EC 3.5.3.23). Catalysed by succinylarginine dihydrolase: astB (STH12_00891).
3. N2-Succinyl-L-ornithine <=> N-Succinyl-L-glutamate 5-semialdehyde. Reaction R04217. No gene is listed for this step.
4. N-Succinyl-L-glutamate 5-semialdehyde <=> N-Succinyl-L-glutamate. N-Succinyl-L-glutamate 5-semialdehyde + NAD+ + H2O <=> N-Succinyl-L-glutamate + NADH + H+ (R05049, EC 1.2.1.71). Catalysed by succinylglutamic semialdehyde dehydrogenase: astD_1 (STH12_01290), astD_2 (STH12_02921).
5. N-Succinyl-L-glutamate <=> L-Glutamate. N-Succinyl-L-glutamate + H2O <=> L-Glutamate + Succinate (R00411, EC 3.5.1.96). Catalysed by succinylglutamate desuccinylase: astE (STH12_01385).

## Adenine ribonucleotide degradation, AMP => Urate (module M00958, partly present)
1. AMP <=> IMP. Reaction R00181. No gene is listed for this step.
2. IMP <=> Inosine. IMP + H2O <=> Inosine + Orthophosphate (R01126, EC 3.1.3.5, 3.1.3.-). Catalysed by 5'-nucleotidase: STH12_02148; 5'-nucleotidase: nagD (STH12_01834); 5'/3'-nucleotidase: surE (STH12_00580); 5'-nucleotidase / UDP-sugar diphosphatase: yfkN (STH12_01715); GMP/IMP 5'-nucleotidase: yrfG (STH12_03866).
3. From the substrate of step 1: AMP <=> Adenosine. AMP + H2O <=> Adenosine + Orthophosphate (R00183, EC 3.1.3.5). Catalysed by 5'-nucleotidase: STH12_02148; 5'-nucleotidase: nagD; 5'/3'-nucleotidase: surE; 5'-nucleotidase / UDP-sugar diphosphatase: yfkN.
4. Adenosine <=> Inosine. Adenosine + H2O <=> Inosine + Ammonia (R01560, EC 3.5.4.4). Catalysed by adenosine deaminase: add2 (STH12_03755); purine-nucleoside/S-methyl-5'-thioadenosine phosphorylase / adenosine deaminase: yfiH.
5. Inosine <=> Hypoxanthine. Inosine + Orthophosphate <=> Hypoxanthine + alpha-D-Ribose 1-phosphate (R01863, EC 2.4.2.1). Catalysed by purine-nucleoside phosphorylase: deoD_1 (STH12_00510), deoD_2 (STH12_03495); purine-nucleoside/S-methyl-5'-thioadenosine phosphorylase / adenosine deaminase: yfiH; purine/pyrimidine-nucleoside phosphorylase: STH12_03361.
6. Hypoxanthine <=> Xanthine. Reaction R01768 or R01769. No gene is listed for this step.
7. Xanthine <=> Urate. Reaction R02103 or R02107. No gene is listed for this step.

## CDP-Abe biosynthesis, Glc-1P => CDP-Abe (module M01030, partly present)
1. D-Glucose 1-phosphate <=> CDP-glucose. CTP + D-Glucose 1-phosphate <=> Diphosphate + CDP-glucose (R00956, EC 2.7.7.33). Catalysed by glucose-1-phosphate cytidylyltransferase: rfbF (STH12_02112).
2. CDP-glucose <=> CDP-4-dehydro-6-deoxy-D-glucose. CDP-glucose <=> CDP-4-dehydro-6-deoxy-D-glucose + H2O (R02426, EC 4.2.1.45). Catalysed by CDP-glucose 4,6-dehydratase: rfbG (STH12_02111).
3. CDP-4-dehydro-6-deoxy-D-glucose <=> CDP-4-dehydro-3,6-dideoxy-D-glucose. CDP-4-dehydro-3,6-dideoxy-D-glucose + NAD+ + H2O <=> CDP-4-dehydro-6-deoxy-D-glucose + NADH + H+ (R03391, EC 1.17.1.1). Catalysed by CDP-4-dehydro-6-deoxyglucose reductase, E1: vioA (STH12_02110). Alternatively: CDP-4-dehydro-3,6-dideoxy-D-glucose + NADP+ + H2O <=> CDP-4-dehydro-6-deoxy-D-glucose + NADPH + H+ (R03392, EC 1.17.1.1). Catalysed by CDP-4-dehydro-6-deoxyglucose reductase, E1: vioA.
4. CDP-4-dehydro-3,6-dideoxy-D-glucose <=> CDP-abequose. Reaction R08711. No gene is listed for this step.

## GABA (gamma-Aminobutyrate) shunt (module M00027, partly present)
1. L-Glutamate <=> 4-Aminobutanoate. Reaction R00261. No gene is listed for this step.
2. 4-Aminobutanoate <=> Succinate semialdehyde. 4-Aminobutanoate + 2-Oxoglutarate <=> Succinate semialdehyde + L-Glutamate (R01648, EC 2.6.1.19). Catalysed by 4-aminobutyrate aminotransferase / (S)-3-amino-2-methylpropionate transaminase / 5-aminovalerate transaminase: davT (STH12_02527).
3. Succinate semialdehyde <=> Succinate. Succinate semialdehyde + NAD+ + H2O <=> Succinate + NADH + H+ (R00713, EC 1.2.1.16). Catalysed by succinate-semialdehyde dehydrogenase / glutarate-semialdehyde dehydrogenase: davD (STH12_02528). Alternatively: Succinate semialdehyde + NADP+ + H2O <=> Succinate + NADPH + H+ (R00714, EC 1.2.1.16, 1.2.1.79). Catalysed by succinate-semialdehyde dehydrogenase / glutarate-semialdehyde dehydrogenase: davD.

## GABA biosynthesis, prokaryotes, putrescine => GABA (module M00136, partly present)
1. Putrescine <=> gamma-L-Glutamylputrescine. Reaction R07414. No gene is listed for this step.
2. gamma-L-Glutamylputrescine <=> gamma-Glutamyl-gamma-aminobutyraldehyde. gamma-L-Glutamylputrescine + H2O + Oxygen <=> gamma-Glutamyl-gamma-aminobutyraldehyde + Ammonia + Hydrogen peroxide (R07415, EC 1.4.3.-). Catalysed by gamma-glutamylputrescine oxidase: puuB_1 (STH12_01803), puuB_3 (STH12_02529), puuB_4 (STH12_02538).
3. gamma-Glutamyl-gamma-aminobutyraldehyde <=> 4-(L-gamma-Glutamylamino)butanoate. gamma-Glutamyl-gamma-aminobutyraldehyde + NAD+ + H2O <=> 4-(L-gamma-Glutamylamino)butanoate + NADH + H+ (R07417, EC 1.2.1.99). Catalysed by 4-(gamma-glutamylamino)butanal dehydrogenase: puuC (STH12_02539). Alternatively: gamma-Glutamyl-gamma-aminobutyraldehyde + NADP+ + H2O <=> 4-(L-gamma-Glutamylamino)butanoate + NADPH + H+ (R07418, EC 1.2.1.99). Catalysed by 4-(gamma-glutamylamino)butanal dehydrogenase: puuC.
4. 4-(L-gamma-Glutamylamino)butanoate <=> 4-Aminobutanoate. Reaction R07419. No gene is listed for this step.

## Isoleucine biosynthesis, pyruvate => 2-oxobutanoate (module M00535, partly present)
1. Pyruvate <=> (R)-2-Methylmalate. Reaction R07399. No gene is listed for this step.
2. (R)-2-Methylmalate <=> 2-Methylmaleate. (R)-2-Methylmalate <=> 2-Methylmaleate + H2O (R03896, EC 4.2.1.35). Catalysed by 3-isopropylmalate/(R)-2-methylmalate dehydratase large subunit: leuC; 3-isopropylmalate/(R)-2-methylmalate dehydratase small subunit: leuD1.
3. 2-Methylmaleate <=> D-erythro-3-Methylmalate. 2-Methylmaleate + H2O <=> D-erythro-3-Methylmalate (R03898, EC 4.2.1.35). Catalysed by 3-isopropylmalate/(R)-2-methylmalate dehydratase large subunit: leuC; 3-isopropylmalate/(R)-2-methylmalate dehydratase small subunit: leuD1.
4. D-erythro-3-Methylmalate <=> 2-Oxobutanoate. 2-Oxobutanoate + CO2 + NADH + H+ <=> D-erythro-3-Methylmalate + NAD+ (R00994, EC 1.1.1.85). Catalysed by 3-isopropylmalate dehydrogenase: leuB.

## Cysteine biosynthesis, methionine => cysteine (module M00609, partly present)
1. L-Methionine <=> S-Adenosyl-L-methionine. Reaction R00177 (metK, strL), as in step 1 of module M00034.
2. S-Adenosyl-L-methionine <=> S-Adenosyl-L-homocysteine. Reaction R10404. No gene is listed for this step.
3. S-Adenosyl-L-homocysteine <=> S-Ribosyl-L-homocysteine. S-Adenosyl-L-homocysteine + H2O <=> S-Ribosyl-L-homocysteine + Adenine (R00194, EC 3.2.2.9). Catalysed by adenosylhomocysteine nucleosidase: mtnN.
